Glycine, Serine, and Threonine Metabolism in Mus musculus
Subsystem of 1752-0509-4-140-s5 (pvilaca/metabolicmodels), a genome-scale metabolic model of Mus musculus. It holds 30 reactions and 24 genes.

- Aminoacetone + H2O + O2 => Hydrogen peroxide + Methylglyoxal + Ammonium in the cytosol. Aminoacetone:oxygen oxidoreductase(deaminating)(flavin-containing) (EC 1.4.3.21, 1.4.3.4, 1.4.3.6), encoded by Aoc3.
- H2O + Methylglyoxal + NADP+ => 2 H+ + NADPH + Pyruvate in the cytosol. Aldose reductase (EC 1.2.1.19, 1.2.1.23, 1.2.1.49), encoded by Akr1b1.
- Betaine aldehyde + H2O + NAD+ => Glycine betaine + 2 H+ + NADH in the cytosol. Betaine-aldehyde dehydrogenase (EC 1.2.1.8), encoded by Aldh9a1.
- Glycine betaine + hcys-L(c) => N,N-Dimethylglycine + met-L(c) in the cytosol. Betaine-homocysteine S-methyltransferase (EC 2.1.1.5), encoded by (Bhmt2) or (Bhmt).
- Choline C5H14NO + FAD => Betaine aldehyde + FADH2 in the mitochondrion. Choline dehydrogenase (FAD acceptor), mitochondrial (EC 1.1.99.1), encoded by Chdh.
- Betaine aldehyde + H2O + NAD+ => Glycine betaine + 2 H+ + NADH in the mitochondrion. Betaine-aldehyde dehydrogenase, mitochondrial (EC 1.2.1.8), no gene assigned.
- N,N-Dimethylglycine + FAD + H2O => FADH2 + Formaldehyde + Sarcosine C3H7NO2 in the mitochondrion. Dimethylglycine dehydrogenase, mitochondrial, encoded by Dmgdh.
- ser-L(m) + 5,6,7,8-Tetrahydrofolate <=> Glycine + H2O + 5,10-Methylenetetrahydrofolate in the mitochondrion. Glycine hydroxymethyltransferase  reversible  mitochondrial (EC 2.1.2.1), encoded by Shmt2.
- Glycine + H+ + Succinyl-CoA => 5-Amino-4-oxopentanoate + CO2 + CoA in the mitochondrion. 5 aminolevulinate synthase (EC 2.3.1.37), encoded by (Alas2) or (Gcat) or (Alas1) or (Alas1).
- Glycine + H+ + Lipoamide C8H15NOS2 <=> S aminomethyldihydrolipoamide C9H21N2OS2 + CO2 in the mitochondrion. Glycine cleavage complex  lipoamide   mitochondrial (EC 1.4.4.2), encoded by (Amt) and (Dld) and (Gldc) and (Gcsh).
- S aminomethyldihydrolipoamide C9H21N2OS2 + 5,6,7,8-Tetrahydrofolate => Dihydrolipoamide C8H17NOS2 + 5,10-Methylenetetrahydrofolate + Ammonium in the mitochondrion. Glycine cleavage system  lipoamide  irreversible  mitochondrial (EC 2.1.2.10), encoded by (Amt) and (Dld) and (Gldc) and (Gcsh).
- Dihydrolipoamide C8H17NOS2 + NAD+ <=> H+ + Lipoamide C8H15NOS2 + NADH in the mitochondrion. Glycine cleavage complex  lipoamide   mitochondrial (EC 1.8.1, 1.8.1.4), encoded by (Amt) and (Dld) and (Gldc) and (Gcsh).
- Glycine + H+ + Lipoylprotein S2X <=> S Aminomethyldihydrolipoylprotein CH6NS2X + CO2 in the mitochondrion. Glycine cleavage complex  lipoylprotein   mitochondrial (EC 1.4.4.2), encoded by (Amt) and (Dld) and (Gldc) and (Gcsh).
- S Aminomethyldihydrolipoylprotein CH6NS2X + 5,6,7,8-Tetrahydrofolate => Dihydrolipolprotein H2S2X + 5,10-Methylenetetrahydrofolate + Ammonium in the mitochondrion. Glycine cleavage complex  lipoylprotein  irreversible  mitochondrial (EC 2.1.2.10), encoded by (Amt) and (Dld) and (Gldc) and (Gcsh).
- Dihydrolipolprotein H2S2X + NAD+ <=> H+ + Lipoylprotein S2X + NADH in the mitochondrion. Glycine cleavage complex  lipoylprotein   mitochondrial (EC 1.8.1.4), encoded by (Amt) and (Dld) and (Gldc) and (Gcsh).
- Acetyl-CoA + Glycine <=> L-2-Amino-3-oxobutanoate + CoA in the mitochondrion. Glycine C-acetyltransferase (EC 2.3.1.29, 2.3.1.37), encoded by Gcat.
- L-2-Amino-3-oxobutanoate + H+ => Aminoacetone + CO2 in the mitochondrion. L-2-amino-3-oxobutanoate decarboxylation, mitochondrial  (spontaneous) (EC 1.1.1.381), no gene assigned.
- 3-Phospho-D-glycerate + NAD+ => 3-Phosphohydroxypyruvate + H+ + NADH in the cytosol. Phosphoglycerate dehydrogenase (EC 1.1.1.95), encoded by Phgdh.
- 3-Phosphohydroxypyruvate + glu-L(c) => 2-Oxoglutarate + pser-L(c) in the cytosol. Phosphoserine transaminase (EC 2.6.1.52), encoded by (Psat1) or (Psat1).
- H2O + pser-L(c) => Phosphate + ser-L(c) in the cytosol. Phosphoserine phosphatase (L-serine) (EC 3.1.3.3), encoded by or (Psph).
- ser-L(c) + 5,6,7,8-Tetrahydrofolate <=> Glycine + H2O + 5,10-Methylenetetrahydrofolate in the cytosol. Glycine hydroxymethyltransferase, reversible (EC 2.1.2.1), encoded by (Shmt1) or (Shmt1).
- S-Adenosyl-L-methionine + Glycine => S-Adenosyl-L-homocysteine + H+ + Sarcosine C3H7NO2 in the cytosol. Glycine N-methyltransferase (EC 2.1.1.156, 2.1.1.162, 2.1.1.20), encoded by Gnmt.
- ser-L(c) => 2-Aminoacrylate + H2O in the cytosol. L-Serine hydro-lyase (EC 4.3.1.17), encoded by Sds.
- 2-Aminoacrylate + H2O => Ammonium + Pyruvate in the cytosol. 2-Aminoacrylate hydrolysis (EC 4.3.1.17), no gene assigned.
- H2O + O2 + Sarcosine C3H7NO2 => Formaldehyde + Glycine + Hydrogen peroxide in the peroxisome. Sarcosine oxidase, peroxisomal (EC 1.5.3.1), encoded by Pipox.
- Glycine + H2O + O2 => Glyoxylate + Hydrogen peroxide + Ammonium in the peroxisome. Glycine oxidase, perixosomal (EC 1.4.3.19, 1.4.3.3), no gene assigned.
- Pyruvate + ser-L(x) => ala-L(x) + Hydroxypyruvate in the peroxisome. Serine-pyruvate aminotransferase (irreversible), peroxisomal (EC 2.6.1.51), encoded by Agxt.
- H2O + O-Phospho-L-homoserine => Phosphate + thr-L(c) in the cytosol. Threonine synthase (EC 4.2.3.1), encoded by Thnsl1.
- thr-L(c) => 2-Oxobutanoate + Ammonium in the cytosol. L-threonine deaminase (EC 4.3.1.19), encoded by Sds.
- 2-Oxobutanoate + CoA + NAD+ => CO2 + NADH + Propanoyl-CoA in the cytosol. 2-Oxobutanoate dehydrogenase, cytosolic, no gene assigned.